Chlorocyclohexane and chlorobenzene degradation in Roseiflexus castenholzii (strain DSM 13941 / HLO8)
Subsystem of Path2Models BMID000000141370, a genome-scale metabolic model of Roseiflexus castenholzii (strain DSM 13941 / HLO8). It holds 9 reactions and 9 genes.
The model assigns no subsystems; reactions are grouped by the KEGG pathway of their KEGG reaction, so a group may be only a fragment of its pathway. Arrows are two-way because the pipeline did not curate directions.

1. 4-carboxymethylenebut-2-en-4-olide lactonohydrolase (MNXR60298_i), EC 3.1.1.45
   H2O + trans-dienelactone <=> H(+) + maleylacetate  (intracellular)
   Genes: Rcas_2198 or MetaCyc_GH89_2223_MONOMER

2. 4-Carboxymethylenebut-2-en-4-olide lactonohydrolase (MNXR10798_i), EC 3.1.1.45
   H2O + 4-carboxylatomethylenebut-2-en-4-olide <=> H(+) + maleylacetate  (intracellular)
   Genes: Rcas_2198 or MetaCyc_GH89_2223_MONOMER

3. Chloroacetic acid halidohydrolase (MNXR9912_i), EC 3.8.1.10, 3.8.1.2, 3.8.1.3, 3.8.1.9
   H(+) + glycolate + Cl(-) <=> chloroacetate + H2O  (intracellular)
   Genes: Rcas_1001 or Rcas_0599 or MetaCyc_GH89_606_MONOMER or MetaCyc_GH89_3440_MONOMER

4. 4-carboxymethylenebut-2-en-4-olide lactonohydrolase (MNXR60296_i), EC 3.1.1.45
   H2O + 2,5-dichloro-trans-dienelactone <=> H(+) + 2,5-dichloro-4-oxohex-2-enedioate(2-)  (intracellular)
   Genes: Rcas_2198

5. R05511 (MNXR16163_i), EC 3.1.1.45
   H2O + cis-2-chloro-4-carboxylatomethylenebut-2-en-1,4-olide <=> H(+) + 2-chloromaleylacetate  (intracellular)
   Genes: Rcas_2198

6. R05406 (MNXR41879_i), EC 1.13.11.2
   H(+) + 5-Chloro-2-hydroxymuconic semialdehyde <=> 4-chlorocatechol + dioxygen  (intracellular)
   Genes: Rcas_2413

7. benzene,NADH:oxygene 1,2-oxidoreductase (MNXR7517_i), EC 1.14.12.3
   H(+) + NADH(2-) + benzene + dioxygen <=> cis-1,2-dihydrobenzene-1,2-diol + NAD(+)  (intracellular)
   Genes: Rcas_0311 or Rcas_2708

8. Protoanemonin lactonohydrolase (MNXR41907_i), EC 3.1.1.45
   H2O + protoanemonin <=> H(+) + cis-Acetylacrylate  (intracellular)
   Genes: Rcas_2198

9. 2,3,5-trichlorodienelactone lactonohydrolase (MNXR61046_i), EC 3.1.1.45
   H2O + 2,3,5-Trichlorodienelactone <=> H(+) + 2,3,5-trichloromaleylacetic acid  (intracellular)
   Genes: Rcas_2198

Genes: Rcas_2198, MetaCyc_GH89_2223_MONOMER, Rcas_1001, Rcas_0599, MetaCyc_GH89_606_MONOMER, MetaCyc_GH89_3440_MONOMER, Rcas_0311, Rcas_2708, Rcas_2413